CL_bin_2_pep (JianfengLiu1/Biohydrogen_GEMs_iMeta): Transport, Outer Membrane Porin
Organism: an organism or community that the file does not name
20 reactions and 1 gene.
The model file names no subsystems; reactions are grouped by the subsystem or pathway that their identifiers have in BiGG, VMH, KEGG or MetaCyc, so a group may be only a fragment of its pathway.

1. LalaDgluMdap (tripeptide) transport via diffusion (extracellular to periplasm)
   L-alanine-D-glutamate-meso-2,6-diaminoheptanedioate [extracellular space] ⇌ L-alanine-D-glutamate-meso-2,6-diaminoheptanedioate [periplasm]
   MetaNetX MNXR94971

2. GlcNAc-anhMurNAc transport via diffusion (extracellular to periplasm)
   N-Acetyl-D-glucosamine(anhydrous)N-Acetylmuramic acid [extracellular space] ⇌ N-Acetyl-D-glucosamine(anhydrous)N-Acetylmuramic acid [periplasm]
   MetaNetX MNXR95839

3. CO2 transport via diffusion (extracellular to periplasm)
   CO2 [extracellular space] ⇌ CO2 [periplasm]
   Genes: none (spontaneous)
   MetaNetX MNXR96810

4. Cobalt (Co+2) transport via diffusion (extracellular to periplasm)
   Co2+ [extracellular space] ⇌ Co2+ [periplasm]
   Rhea 28578, 28579; MetaNetX MNXR96821

5. D-lactate transport via diffusion (extracellular to periplasm)
   D-Lactate [extracellular space] ⇌ D-Lactate [periplasm]
   MetaNetX MNXR97840

6. L-glutamate transport via diffusion (extracellular to periplasm)
   L-Glutamate [extracellular space] ⇌ L-Glutamate [periplasm]
   MetaNetX MNXR100301

7. Glycine betaine transport via diffusion (extracellular to periplasm)
   Glycine betaine [extracellular space] ⇌ Glycine betaine [periplasm]
   Rhea 28943, 28944; MetaNetX MNXR100317

8. Glycolate transport via diffusion (extracellular to periplasm)
   Glycolate [extracellular space] ⇌ Glycolate [periplasm]
   Rhea 29447, 29448; MetaNetX MNXR100333

9. Potassium transport via diffusion (extracellular to periplasm)
   Potassium [extracellular space] ⇌ Potassium [periplasm]
   Rhea 29463, 29464; MetaNetX MNXR100950

10. L-leucine transport via diffusion (extracellular to periplasm)
   L-Leucine [extracellular space] ⇌ L-Leucine [periplasm]
   MetaNetX MNXR101057

11. L-lactate transport via diffusion (extracellular to periplasm)
   L-Lactate [extracellular space] ⇌ L-Lactate [periplasm]
   Rhea 34987, 34988; MetaNetX MNXR100999

12. Magnesium (Mg+2) transport via diffusion (extracellular to periplasm)
   Magnesium [extracellular space] ⇌ Magnesium [periplasm]
   Genes: CL_bin_2_GM000514
   Rhea 29827, 29828; MetaNetX MNXR101507

13. Ammonia transport via diffusion (extracellular to periplasm)
   Ammonium [extracellular space] ⇌ Ammonium [periplasm]
   Genes: none (spontaneous)
   Rhea 28747, 28748; MetaNetX MNXR101950

14. Nickel transport via diffusion (extracellular to periplasm)
   Nickel [extracellular space] ⇌ Nickel [periplasm]
   Rhea 29831, 29832; MetaNetX MNXR101958

15. Nitrite transport via diffusion (extracellular to periplasm)
   Nitrite [extracellular space] ⇌ Nitrite [periplasm]
   Rhea 28983, 28984; MetaNetX MNXR101912

16. Oxygen transport via diffusion (extracellular to periplasm)
   O2 [extracellular space] ⇌ O2 [periplasm]
   Genes: none (spontaneous)
   MetaNetX MNXR102090

17. Putrescine transport via diffusion (extracellular to periplasm)
   Putrescine [extracellular space] ⇌ Putrescine [periplasm]
   MetaNetX MNXR103339

18. Spermidine transport via diffusion (extracellular to periplasm)
   Spermidine [extracellular space] ⇌ Spermidine [periplasm]
   Rhea 35039, 35040; MetaNetX MNXR104495

19. L-threonine transport via diffusion (extracellular to periplasm)
   L-Threonine [extracellular space] ⇌ L-Threonine [periplasm]
   Rhea 35019, 35020; MetaNetX MNXR104852

20. L-valine transport via diffusion (extracellular to periplasm)
   L-Valine [extracellular space] ⇌ L-Valine [periplasm]
   Rhea 29703, 29704; MetaNetX MNXR105190